Valine, leucine, and isoleucine metabolism in Roseburia inulinivorans DSM 16841
Subsystem of AGORA2 Roseburia inulinivorans DSM 16841, a genome-scale metabolic model of Roseburia inulinivorans DSM 16841, version 2.01. It holds 25 reactions and 21 genes.

1. (S)-2-methylbutanoyl-CoA:oxygen 2,3-oxidoreductase (ACOAD20), EC 1.3.8.1
   2 2-methylbutanoyl-CoA(4-) + O2 → 2 2-methylcrotonoyl-CoA(4-) + 2 H2O  (cytosol)
   Genes: 622312.4.peg.3629 or 622312.4.peg.99

2. acyl-CoA dehydrogenase (Isobutiryl-CoA) (ACOADH2), EC 1.3.8.1
   2 isobutyryl-CoA(4-) + O2 → 2 2-Methylprop-2-enoyl-CoA + 2 H2O  (cytosol)
   Genes: 622312.4.peg.3629 or 622312.4.peg.99

3. dihydroxy-acid dehydratase (2,3-dihydroxy-3-methylbutanoate) (DHAD1), EC 4.2.1.9
   (R)-2,3-Dihydroxy-3-methylbutanoate → 3-methyl-2-oxobutanoate + H2O  (cytosol)
   Genes: 622312.4.2540.peg

4. 3-methyl-2-oxobutanoate synthase (3MOBS), EC 2.3.3.13, 4.1.3.12
   3-Carboxy-3-hydroxy-4-methylpentanoate + CoA + H+ ⇌ 3-methyl-2-oxobutanoate + Acetyl-CoA + H2O  (cytosol)
   Genes: 622312.4.716.peg

5. Valine Transaminase (VALTA), EC 2.6.1.42, 2.6.1.6
   2-Oxoglutarate + L-valine ⇌ 3-methyl-2-oxobutanoate + L-glutamate  (cytosol)
   Genes: 622312.4.3010_18.peg

6. Isoleucine Transaminase (ILETA), EC 2.6.1.42
   2-Oxoglutarate + L-isoleucine ⇌ 3-methyl-2-oxopentanoate + L-glutamate  (cytosol)
   Genes: 622312.4.3010_18.peg

7. Leucine Transaminase (LEUTA), EC 2.6.1.42, 2.6.1.6, 2.6.1.67
   2-Oxoglutarate + L-leucine ⇌ 4-methyl-2-oxopentanoate + L-glutamate  (cytosol)
   Genes: 622312.4.3010_18.peg

8. 3 hydroxyisobutyrate dehydrogenase (HIBD), EC 1.1.1.31
   3-hydroxy-2-methylpropanoate + NAD+ → 2-methyl-3-oxopropanoate + H+ + NADH  (cytosol)
   Genes: 622312.4.peg.3630

9. (2R,3S)-3-methylmalate:NAD+ oxidoreductase (IPMD2)
   D-erythro-3-Methylmalate + NAD+ → 2-Oxobutanoate + CO2 + NADH  (cytosol)
   Genes: 622312.4.2541.peg

10. (S)-2-Aceto-2-hydroxybutanoate pyruvate-lyase (carboxylating) (ACHBPL), EC 2.2.1.6
   2-Oxobutanoate + Hydroxy ethyl Thiamin diphosphate ⇌ (S)-2-Aceto-2-hydroxybutanoate + Thiamine diphosphate  (cytosol)
   Genes: 622312.4.1240_7.peg or 622312.4.2539_6.peg or 622312.4.2601_7.peg or 622312.4.2602_6.peg

11. (S)-2-Aceto-2-hydroxybutanoate isomerase (2AHBUTI), EC 1.1.1.86, 5.4.99.3
   (S)-2-Aceto-2-hydroxybutanoate ⇌ (R)-3-Hydroxy-3-methyl-2-oxopentanoate  (cytosol)
   Genes: 622312.4.peg.1241

12. (R)-2,3-Dihydroxy-3-methylpentanoate:NADP+ oxidoreductase (23DHMPO), EC 1.1.1.86
   (R)-2,3-Dihydroxy-3-methylpentanoate + NADP+ ⇌ (R)-3-Hydroxy-3-methyl-2-oxopentanoate + H+ + NADPH  (cytosol)
   Genes: 622312.4.peg.1241

13. ketol-acid reductoisomerase (2-Acetolactate) (KARA2), EC 1.1.1.86
   (S)-2-Aceto-2-hydroxybutanoate + H+ + NADPH ⇌ (R)-2,3-Dihydroxy-3-methylpentanoate + NADP+  (cytosol)
   Genes: 622312.4.1241.peg

14. Dihydroxy-acid dehydratase (2,3-dihydroxy-3-methylpentanoate) (DHAD2), EC 4.2.1.9
   (R)-2,3-Dihydroxy-3-methylpentanoate → 3-methyl-2-oxopentanoate + H2O  (cytosol)
   Genes: 622312.4.2540.peg

15. pyruvatethiamin diphosphate acetaldehydetransferase (ACLS_a), EC 2.2.1.6
   H+ + Pyruvate + Thiamine diphosphate → CO2 + Hydroxy ethyl Thiamin diphosphate  (cytosol)
   Genes: (622312.4.peg.1240 and 622312.4.peg.2539) or (622312.4.peg.2601 and 622312.4.peg.2602)

16. 2-Acetolactate pyruvate-lyase (carboxylating) (ACLS_b), EC 2.2.1.6
   (S)-2-Acetolactate + Thiamine diphosphate ⇌ Hydroxy ethyl Thiamin diphosphate + Pyruvate  (cytosol)
   Genes: 622312.4.1240_7.peg or 622312.4.2539_6.peg or 622312.4.2601_7.peg or 622312.4.2602_6.peg

17. 3-isopropylmalate dehydrogenase (EC 1.1.1.85) (IPMDr)
   3-Carboxy-2-hydroxy-4-methylpentanoate + NAD+ ⇌ 3-Carboxy-4-methyl-2-oxopentanoate + H+ + NADH  (cytosol)
   Genes: 622312.4.2541.peg

18. 2-Oxo-4-methyl-3-carboxypentanoate decarboxylation (OMCDC), EC 1.1.1.85
   3-Carboxy-4-methyl-2-oxopentanoate + H+ → 4-methyl-2-oxopentanoate + CO2  (cytosol)

19. 3-isopropylmalate dehydratase (IPPMIa), EC 4.2.1.33
   3-Carboxy-2-hydroxy-4-methylpentanoate ⇌ 2-Isopropylmaleate + H2O  (cytosol)
   Genes: 622312.4.3440_16.peg or 622312.4.3441_15.peg

20. 2-isopropylmalate hydratase (IPPMIb), EC 4.2.1.33
   2-Isopropylmaleate + H2O ⇌ 3-Carboxy-3-hydroxy-4-methylpentanoate  (cytosol)
   Genes: 622312.4.3440_16.peg or 622312.4.3441_15.peg

21. ketol-acid reductoisomerase (2,3-dihydroxy-3-methylbutanoate) (KARA1), EC 1.1.1.86
   (R)-2,3-Dihydroxy-3-methylbutanoate + NADP+ ⇌ (S)-2-Acetolactate + H+ + NADPH  (cytosol)
   Genes: 622312.4.1241.peg

22. (S)-2-Acetolactate isomerase (ALACI), EC 5.4.99.3, 1.1.1.86
   (S)-2-Acetolactate ⇌ 2-Oxo-3-hydroxyisovalerate  (cytosol)
   Genes: 622312.4.1241.peg

23. ketol-acid reductoisomerase (2,3-dihydroxy-3-methylbutanoate) (KARA3), EC 1.1.1.86
   (R)-2,3-Dihydroxy-3-methylbutanoate + NADP+ ⇌ 2-Oxo-3-hydroxyisovalerate + H+ + NADPH  (cytosol)
   Genes: 622312.4.1241.peg

24. 2-Methylacetyl-CoA thiolase (MACCOAT), EC 2.3.1.16
   2-methylacetoacetyl-CoA(4-) + CoA → Acetyl-CoA + Propanoyl-CoA  (cytosol)
   Genes: 622312.4.peg.3631

25. methylmalonate-semialdehyde dehydrogenase (propanol) (MMSAD2), EC 1.2.1.27
   CoA + NAD+ + Propanal → H+ + NADH + Propanoyl-CoA  (cytosol)
   Genes: 622312.4.peg.1534